L-isoleucine degradation I in an organism or community that the file does not name
Subsystem of BC (cumbof/muODE), a genome-scale metabolic model of an organism or community that the file does not name. It holds 6 reactions and 3 genes.

reaction | equation | compartment | EC | gene rule | PMID
L-Leucine:2-oxoglutarate aminotransferase | 2-Oxoglutarate + L-Leucine <-> L-Glutamate + 4MOP | cytosol | 2.6.1.42 | CP022412_2_1210 | -
L-Valine:2-oxoglutarate aminotransferase | 2-Oxoglutarate + L-Valine <-> L-Glutamate + 3-Methyl-2-oxobutanoate | cytosol | 2.6.1.42 | CP022412_2_1210 | -
L-Isoleucine:2-oxoglutarate aminotransferase | 2-Oxoglutarate + L-Isoleucine <-> L-Glutamate + 3MOP | cytosol | 2.6.1.42 | CP022412_2_1210 | -
(S)-3-methyl-2-oxopentanoate:NAD+ 2-oxidoreductase (CoA-methylbutanoylating) | NAD + CoA + 3MOP -> CO2 + NADH + 2-Methylbutyryl-CoA | cytosol | 1.2.1.25 | CP022412_2_2004 or CP022412_2_2005 | -
3-methyl-2-oxobutanoate:NAD+ oxidoreductase (CoA-mehtylpropanoylating) | NAD + CoA + 3-Methyl-2-oxobutanoate -> CO2 + NADH + Isobutyryl-CoA | cytosol | 1.2.1.25 | CP022412_2_2004 or CP022412_2_2005 | -
4-methyl-2-oxopentanoate:NAD+ oxidoreductase (CoA-mehtylpropanoylating) | NAD + CoA + 4MOP -> CO2 + NADH + Isovaleryl-CoA | cytosol | 1.2.1.25 | CP022412_2_2004 or CP022412_2_2005 | -